beta-Alanine metabolism in Legionella pneumophila
Subsystem of 446.995 (emmamglass/PATHGENN), a genome-scale metabolic model of Legionella pneumophila. It holds 9 reactions and 12 genes.
The model file names no subsystems; reactions are grouped by the subsystem or pathway that their identifiers have in BiGG, VMH, KEGG or MetaCyc, so a group may be only a fragment of its pathway.
The model names genes by KEGG entries, such as dex:HWD60_13890. These are probably homologs, not this organism's own genes.

1. 3-Hydroxypropionyl-CoA hydro-lyase, EC 4.2.1.116, 4.2.1.17
   3-Hydroxypropanoyl-CoA <-> Acrylyl-CoA + H2O  (cytosol)
   Genes: dex:HWD60_13890 or lpf:lpl1429 or lpm:LP6_0860

2. Propanoyl-Coa:(Acceptor) 2,3-Oxidoreductase, EC 1.3.99.3
   Acrylyl-CoA + FADH2 -> FAD + Propionyl-CoA  (cytosol)
   Genes: mhd:Marky_0040 or lpc:LPC_2492

3. Primary-Amine Oxidase, EC 1.4.3.21, 1.4.3.22, 1.4.3.6
   1,3-Propanediamine + H2O + O2 -> 3-Aminopropanal + NH3 + H2O2  (cytosol)
   Genes: lpe:lp12_2898

4. 3-aminopropanal:NAD+ oxidoreductase, EC 1.2.1.-, 1.2.1.19, 1.2.1.3
   H2O + NAD + 3-Aminopropanal <-> NADH + 2 H+ + beta-Alanine  (cytosol)
   Genes: bxe:Bxe_A0172 or lpo:LPO_1336

5. Pantoate:Beta-Alanine Ligase (Amp-Forming), EC 6.3.2.1
   beta-Alanine + Pantoate + ATP -> PAN + PPi + AMP + 2 H+  (cytosol)
   Genes: lpc:LPC_0477

6. 3-Aminopropanoate:2-oxoglutarate aminotransferase, EC 2.6.1.19, 2.6.1.55
   2-Oxoglutarate + beta-Alanine <-> L-Glutamate + 3-Oxopropanoate  (cytosol)
   Genes: lpp:lpp0309

7. 3-Oxopropanoate:NAD+ oxidoreductase (decarboxylating,, EC 1.2.1.18, 1.2.1.27
   NAD + CoA + 3-Oxopropanoate <-> NADH + CO2 + Acetyl-CoA  (cytosol)
   Genes: lpn:lpg0129

8. 3-Oxopropanoate:NADP+ oxidoreductase (decarboxylating,, EC 1.2.1.18
   NADP + CoA + 3-Oxopropanoate <-> NADPH + CO2 + Acetyl-CoA  (cytosol)
   Genes: lpn:lpg0129

9. L-Aspartate 1-Carboxy-Lyase (Beta-Alanine-Forming), EC 4.1.1.11, 4.1.1.15
   L-Aspartate + H+ -> beta-Alanine + CO2  (cytosol)
   Genes: lpf:lpl2856

Genes: dex:HWD60_13890, lpf:lpl1429, lpm:LP6_0860, lpe:lp12_2898, mhd:Marky_0040, lpc:LPC_2492, lpc:LPC_0477, bxe:Bxe_A0172, lpo:LPO_1336, lpp:lpp0309, lpf:lpl2856, lpn:lpg0129